One subsystem of ModelinRefCondition_anth_c (bgoli/cbmpy-dev), a genome-scale metabolic model of an organism or community that the file does not name: 3 reactions.
The model file names no subsystems; reactions are grouped by the subsystem or pathway that their identifiers have in BiGG, VMH, KEGG or MetaCyc, so a group may be only a fragment of its pathway.

reaction | equation | compartment | EC | gene rule | PMID
beta-ketoacyl-ACP synthase | H+ + Malonyl-[acyl-carrier protein] + Acetyl-ACP → CO2 + Acetoacetyl-ACP + acyl carrier protein | cytosol | 2.3.1.-, 2.3.1.179, 2.3.1.180 | - | -
Malonyl-CoA-ACP transacylase | acyl carrier protein + Malonyl-CoA ⇌ Malonyl-[acyl-carrier protein] + Coenzyme A | cytosol | 2.3.1.-, 2.3.1.0, 2.3.1.39 | - | -
beta-ketoacyl-ACP synthase (2) | H+ + Malonyl-[acyl-carrier protein] + Acetyl-CoA → CO2 + Acetoacetyl-ACP + Coenzyme A | cytosol | 2.3.1.180 | - | -

Subsystem: Membrane Lipid Metabolism